Path2Models BMID000000142026: Tropane, piperidine and pyridine alkaloid biosynthesis
Organism: Synechococcus sp. (strain WH8102)
3 reactions and 3 genes.
The model assigns no subsystems; reactions are grouped by the KEGG pathway of their KEGG reaction, so a group may be only a fragment of its pathway. Arrows are two-way because the pipeline did not curate directions.

- H(+) + L-lysinium(1+) <=> CO(2) + cadaverine in the intracellular. L-lysine carboxy-lyase (cadaverine-forming) (EC 4.1.1.18), encoded by SYNW0944.
- 2-oxoglutarate + L-phenylalanine <=> keto-phenylpyruvate + L-glutamate in the intracellular. L-Phenylalanine:2-oxoglutarate aminotransferase (EC 2.6.1.1, 2.6.1.24, 2.6.1.42, 2.6.1.5, 2.6.1.57, 2.6.1.58, 2.6.1.60, 2.6.1.7, 2.6.1.9), encoded by SYNW2318 or SYNW1171.
- pyruvate + L-phenylalanine <=> keto-phenylpyruvate + L-alanine zwitterion in the intracellular. L-phenylalanine:pyruvate aminotransferase (EC 2.6.1.58), encoded by SYNW1171 or SYNW2318.